fluoroacetate and fluorothreonine biosynthesis in an organism or community that the file does not name
Subsystem of filtered-Reactions.tbl (DriesClose/Validation-PaRMMoSaHN), a genome-scale metabolic model of an organism or community that the file does not name. It holds 11 reactions and 3 genes.

1. Adenosine:phosphate alpha-D-ribosyltransferase, EC 2.4.2.1
   Phosphate + Adenosine <=> Adenine + Ribose 1-phosphate  (cytosol)
   Genes: EGBHEG_10585 or EGBHEG_10700 or EGBHEG_16100
   KEGG R01561; MetaNetX MNXR103343

2. Deoxyadenosine:orthophosphate ribosyltransferase, EC 2.4.2.1
   Phosphate + Deoxyadenosine <=> Adenine + deoxyribose-1-phosphate  (cytosol)
   Genes: EGBHEG_10585 or EGBHEG_10700 or EGBHEG_16100
   KEGG R02557; MetaNetX MNXR103344

3. Deoxyguanosine:orthophosphate ribosyltransferase, EC 2.4.2.1
   Phosphate + Deoxyguanosine <=> Guanine + deoxyribose-1-phosphate  (cytosol)
   Genes: EGBHEG_10585 or EGBHEG_10700 or EGBHEG_16100
   KEGG R01969; MetaNetX MNXR103346

4. guanosine:phosphate alpha-D-ribosyltransferase, EC 2.4.2.1
   Phosphate + Guanosine <=> Ribose 1-phosphate + Guanine  (cytosol)
   Genes: EGBHEG_10585 or EGBHEG_10700 or EGBHEG_16100
   KEGG R02147; MetaNetX MNXR103345

5. inosine:phosphate alpha-D-ribosyltransferase, EC 2.4.2.1
   Phosphate + Inosine <=> Ribose 1-phosphate + HYXN  (cytosol)
   Genes: EGBHEG_10585 or EGBHEG_10700 or EGBHEG_16100
   KEGG R01863; MetaNetX MNXR103347

6. Deoxyinosine:orthophosphate ribosyltransferase, EC 2.4.2.1
   Phosphate + Deoxyinosine <=> HYXN + deoxyribose-1-phosphate  (cytosol)
   Genes: EGBHEG_10585 or EGBHEG_10700 or EGBHEG_16100
   KEGG R02748; MetaNetX MNXR103348

7. deoxyuridine:orthophosphate 2-deoxy-D-ribosyltransferase, EC 2.4.2.1
   Phosphate + Deoxyuridine <=> Uracil + deoxyribose-1-phosphate  (cytosol)
   Genes: EGBHEG_10585 or EGBHEG_10700 or EGBHEG_16100
   KEGG R02484; MetaNetX MNXR97818

8. purine-nucleoside:phosphate ribosyltransferase, EC 2.4.2.1
   Phosphate + Nebularine <=> Ribose 1-phosphate + Purine  (cytosol)
   Genes: EGBHEG_10585 or EGBHEG_10700 or EGBHEG_16100
   KEGG R08368; MetaNetX MNXR103350

9. N-Ribosylnicotinamide:orthophosphate ribosyltransferase, EC 2.4.2.1
   Phosphate + N-Ribosylnicotinamide => H+ + Ribose 1-phosphate + Nicotinamide  (cytosol)
   Genes: EGBHEG_10585 or EGBHEG_10700 or EGBHEG_16100
   KEGG R02294; MetaNetX MNXR103048

10. Nicotinate D-ribonucleoside:orthophosphate ribosyltransferase, EC 2.4.2.1
   Phosphate + Nicotinate D-ribonucleoside => H+ + Ribose 1-phosphate + Niacin  (cytosol)
   Genes: EGBHEG_10585 or EGBHEG_10700 or EGBHEG_16100
   KEGG R02295; MetaNetX MNXR102011

11. Xanthosine:orthophosphate ribosyltransferase, EC 2.4.2.1
   Phosphate + Xanthosine => Ribose 1-phosphate + XAN  (cytosol)
   Genes: EGBHEG_10585 or EGBHEG_10700 or EGBHEG_16100
   KEGG R02297; MetaNetX MNXR103349

Genes: EGBHEG_10585, EGBHEG_10700, EGBHEG_16100